KBase model GCF_000953215.1: Transport
Organism: [Clostridium] cellulosi
40 reactions and 17 genes.
The model file names no subsystems; reactions are grouped by the subsystem or pathway that their identifiers have in BiGG, VMH, KEGG or MetaCyc, so a group may be only a fragment of its pathway.

- H2O [cytosol] + ATP [cytosol] + L-methionine R-oxide [extracellular space] => ADP [cytosol] + Phosphate [cytosol] + H+ [cytosol] + L-methionine R-oxide [cytosol]. L-methionine R-oxide transport via ABC system, encoded by CCDG5_RS04130 and CCDG5_RS04135.
- H2O [cytosol] + ATP [cytosol] + Pb [cytosol] => ADP [cytosol] + Phosphate [cytosol] + H+ [cytosol] + Pb [extracellular space]. Lead (Pb+2) ABC transporter, encoded by CCDG5_RS04305 and CCDG5_RS07975 and CCDG5_RS04205 and CCDG5_RS04580.
- H2O [cytosol] + ATP [cytosol] + L-alanylglycine [extracellular space] => ADP [cytosol] + Phosphate [cytosol] + H+ [cytosol] + L-alanylglycine [cytosol]. oligopeptide-transporting ATPase (EC 3.6.3.23, 3.A.1.5.-), encoded by CCDG5_RS06010 or CCDG5_RS06020 or CCDG5_RS06005.
- H2O [cytosol] + ATP [cytosol] + ala-L-Thr-L [extracellular space] => ADP [cytosol] + Phosphate [cytosol] + H+ [cytosol] + ala-L-Thr-L [cytosol]. Dipeptide transport via ABC system (ala-thr) (EC 3.A.1.5.-), encoded by CCDG5_RS06010 or CCDG5_RS06020 or CCDG5_RS06005.
- PPi [cytosol] + H+ [cytosol] => PPi [extracellular space] + H+ [extracellular space]. phosphate ABC transporter permease protein, encoded by CCDG5_RS09210.
- H2O [cytosol] + ATP [cytosol] + ala-L-glu-L [extracellular space] => ADP [cytosol] + Phosphate [cytosol] + H+ [cytosol] + ala-L-glu-L [cytosol]. Dipeptide transport via ABC system (ala-glu) (EC 3.A.1.5.-), encoded by CCDG5_RS06010 or CCDG5_RS06020 or CCDG5_RS06005.
- H2O [cytosol] + ATP [cytosol] + Cys-Gly [extracellular space] => ADP [cytosol] + Phosphate [cytosol] + H+ [cytosol] + Cys-Gly [cytosol]. oligopeptide-transporting ATPase (EC 3.6.3.23, 3.A.1.5.-), encoded by CCDG5_RS06010 or CCDG5_RS06020 or CCDG5_RS06005.
- NH3 [extracellular space] <=> NH3 [cytosol]. Ammonia transport via diffusion, encoded by CCDG5_RS03875.
- H2O [cytosol] + ATP [cytosol] + Gly-Met [extracellular space] => ADP [cytosol] + Phosphate [cytosol] + H+ [cytosol] + Gly-Met [cytosol]. oligopeptide-transporting ATPase (EC 3.6.3.23, 3.A.1.5.-), encoded by CCDG5_RS06010 or CCDG5_RS06020 or CCDG5_RS06005.
- H2O [cytosol] + ATP [cytosol] + ala-L-asp-L [extracellular space] => ADP [cytosol] + Phosphate [cytosol] + H+ [cytosol] + ala-L-asp-L [cytosol]. oligopeptide-transporting ATPase (EC 3.6.3.23, 3.A.1.5.-), encoded by CCDG5_RS06010 or CCDG5_RS06020 or CCDG5_RS06005.
- H2O [cytosol] + ATP [cytosol] + Gly-Phe [extracellular space] => ADP [cytosol] + Phosphate [cytosol] + H+ [cytosol] + Gly-Phe [cytosol]. Gly-Phe ABC transporters (EC 3.A.1.5.-), encoded by CCDG5_RS06010 or CCDG5_RS06020 or CCDG5_RS06005.
- H2O [cytosol] + ATP [cytosol] + Gly-Cys [extracellular space] => ADP [cytosol] + Phosphate [cytosol] + H+ [cytosol] + Gly-Cys [cytosol]. Gly-Cys ABC transporters (EC 3.A.1.5.-), encoded by CCDG5_RS06010 or CCDG5_RS06020 or CCDG5_RS06005.
- H2O [cytosol] + ATP [cytosol] + Gly-Gln [extracellular space] => ADP [cytosol] + Phosphate [cytosol] + H+ [cytosol] + Gly-Gln [cytosol]. oligopeptide-transporting ATPase (EC 3.6.3.23, 3.A.1.5.-), encoded by CCDG5_RS06010 or CCDG5_RS06020 or CCDG5_RS06005.
- H+ [extracellular space] + Riboflavin [extracellular space] <=> H+ [cytosol] + Riboflavin [cytosol]. riboflavin transport in via proton symport, encoded by CCDG5_RS01490.
- H2O [cytosol] + ATP [cytosol] + Mg [extracellular space] => ADP [cytosol] + Phosphate [cytosol] + H+ [cytosol] + Mg [cytosol]. Mg2+-importing ATPase (EC 3.6.3.2, 7.2.2.m), no gene assigned.
- Phosphate [cytosol] + H+ [cytosol] => Phosphate [extracellular space] + H+ [extracellular space]. Inorganic phosphate transporter (EC 2.A.20.-.-), encoded by CCDG5_RS09210.
- H2O [cytosol] + ATP [cytosol] + Gly-Tyr [extracellular space] => ADP [cytosol] + Phosphate [cytosol] + H+ [cytosol] + Gly-Tyr [cytosol]. Gly-Try ABC transporters (EC 3.A.1.5.-), encoded by CCDG5_RS06010 or CCDG5_RS06020 or CCDG5_RS06005.
- H+ [cytosol] + Na+ [extracellular space] <=> H+ [extracellular space] + Na+ [cytosol]. Proton sodium antiport, encoded by CCDG5_RS08340 or CCDG5_RS08340.
- H2O [cytosol] + ATP [cytosol] + L-Methionine S-oxide [extracellular space] => ADP [cytosol] + Phosphate [cytosol] + H+ [cytosol] + L-Methionine S-oxide [cytosol]. L-methionine S-oxide transport via ABC system, encoded by CCDG5_RS04130 and CCDG5_RS04135.
- Cl- [cytosol] <=> Cl- [extracellular space]. chlorideion transport out via diffusion, encoded by CCDG5_RS09195.
- H2O [cytosol] + ATP [cytosol] + Ala-Leu [extracellular space] => ADP [cytosol] + Phosphate [cytosol] + H+ [cytosol] + Ala-Leu [cytosol]. oligopeptide-transporting ATPase (EC 3.6.3.23, 3.A.1.5.-), encoded by CCDG5_RS06010 or CCDG5_RS06020 or CCDG5_RS06005.
- H2O [cytosol] + ATP [cytosol] + gly-asp-L [extracellular space] => ADP [cytosol] + Phosphate [cytosol] + H+ [cytosol] + gly-asp-L [cytosol]. oligopeptide-transporting ATPase (EC 3.6.3.23), encoded by CCDG5_RS06010 or CCDG5_RS06020 or CCDG5_RS06005.
- H+ [extracellular space] + HYXN [extracellular space] <=> H+ [cytosol] + HYXN [cytosol]. Hypoxanthine ion-coupled transport, encoded by CCDG5_RS09230.
- H2O [cytosol] + ATP [cytosol] + gly-pro-L [extracellular space] => ADP [cytosol] + Phosphate [cytosol] + H+ [cytosol] + gly-pro-L [cytosol]. Dipeptide transport via ABC system (gly-pro-L) (EC 3.A.1.5.-), encoded by CCDG5_RS06010 or CCDG5_RS06020 or CCDG5_RS06005.
- H2O [cytosol] + ATP [cytosol] + Gly-Leu [extracellular space] => ADP [cytosol] + Phosphate [cytosol] + H+ [cytosol] + Gly-Leu [cytosol]. Gly-Leu ABC transporters (EC 3.A.1.5.-), encoded by CCDG5_RS06010 or CCDG5_RS06020 or CCDG5_RS06005.
- H2O [cytosol] + ATP [cytosol] + BIOT [extracellular space] => ADP [cytosol] + Phosphate [cytosol] + H+ [cytosol] + BIOT [cytosol]. Biotin ABC transporter, encoded by CCDG5_RS09160.
- O2 [extracellular space] <=> O2 [cytosol]. O2 transport via diffusion, no gene assigned.
- H2O [cytosol] + ATP [cytosol] + gly-glu-L [extracellular space] => ADP [cytosol] + Phosphate [cytosol] + H+ [cytosol] + gly-glu-L [cytosol]. Dipeptide transport via ABC system (gly-glu), encoded by CCDG5_RS06010 or CCDG5_RS06020 or CCDG5_RS06005.
- H2O [cytosol] + ATP [cytosol] + Ala-Gln [extracellular space] => ADP [cytosol] + Phosphate [cytosol] + H+ [cytosol] + Ala-Gln [cytosol]. oligopeptide-transporting ATPase (EC 3.6.3.23, 3.A.1.5.-), encoded by CCDG5_RS06010 or CCDG5_RS06020 or CCDG5_RS06005.
- H+ [extracellular space] + Uracil [extracellular space] <=> H+ [cytosol] + Uracil [cytosol]. Uracil permease (EC 2.A.40.-.-), encoded by CCDG5_RS07220.
- H2O [cytosol] + ATP [cytosol] + met-L-ala-L [extracellular space] => ADP [cytosol] + Phosphate [cytosol] + H+ [cytosol] + met-L-ala-L [cytosol]. Dipeptide transport via ABC system (met-ala) (EC 3.A.1.5.-), encoded by CCDG5_RS06010 or CCDG5_RS06020 or CCDG5_RS06005.
- H2O [cytosol] + ATP [cytosol] + gly-asn-L [extracellular space] => ADP [cytosol] + Phosphate [cytosol] + H+ [cytosol] + gly-asn-L [cytosol]. Dipeptide transport via ABC system (gly-asn) (EC 3.A.1.5.-), encoded by CCDG5_RS06010 or CCDG5_RS06020 or CCDG5_RS06005.
- H2O [cytosol] + ATP [cytosol] + Ala-His [extracellular space] => ADP [cytosol] + Phosphate [cytosol] + H+ [cytosol] + Ala-His [cytosol]. oligopeptide-transporting ATPase (EC 3.6.3.23, 3.A.1.5.-), encoded by CCDG5_RS06010 or CCDG5_RS06020 or CCDG5_RS06005.
- CO2 [extracellular space] <=> CO2 [cytosol]. CO2 transporter via diffusion, no gene assigned.
- Co2+ [extracellular space] => Co2+ [cytosol]. cobalt transport in/out via permease (no H+), no gene assigned.
- N2 [cytosol] => N2 [extracellular space]. Nitrogen exchange, diffusion, no gene assigned.
- Sulfate [extracellular space] + H+ [extracellular space] => Sulfate [cytosol] + H+ [cytosol]. sulfate transport in via proton symport (EC 2.A.53.-.-), no gene assigned.
- ADP [cytosol] + Phosphate [cytosol] + Ca2+ [extracellular space] + H+ [cytosol] => H2O [cytosol] + ATP [cytosol] + Ca2+ [cytosol]. calcium efflux  via ABC system (EC 3.6.3.-, 3.6.3.8, 7.2.2.h), no gene assigned.
- H2O [cytosol] + ATP [cytosol] + Cu2+ [extracellular space] => ADP [cytosol] + Phosphate [cytosol] + Cu2+ [cytosol] + H+ [cytosol]. Copper transport via ABC system, encoded by CCDG5_RS04305 and CCDG5_RS07975 and CCDG5_RS04205 and CCDG5_RS04580.
- H2O [cytosol] + ATP [cytosol] + Cu2+ [cytosol] => ADP [cytosol] + Phosphate [cytosol] + Cu2+ [extracellular space] + H+ [cytosol]. Copper-transporting ATPase (EC 3.6.3.-, 3.6.3.4, 3.A.3.-.-), encoded by CCDG5_RS04305 and CCDG5_RS07975 and CCDG5_RS04205 and CCDG5_RS04580.

Genes: CCDG5_RS04130, CCDG5_RS04135, CCDG5_RS04305, CCDG5_RS07975, CCDG5_RS04205, CCDG5_RS04580, CCDG5_RS06010, CCDG5_RS06020, CCDG5_RS06005, CCDG5_RS09210, CCDG5_RS03875, CCDG5_RS01490, CCDG5_RS08340, CCDG5_RS09195, CCDG5_RS09230, CCDG5_RS09160, CCDG5_RS07220